One subsystem of AGORA 1.03 Prevotella stercorea DSM 18206, a genome-scale metabolic model of Prevotella stercorea DSM 18206: 109 reactions and 13 genes.

1. 1-tetradecanoyl-sn-glycerol 3-phosphate O-acyltransferase (n-C12:0), EC 2.3.1.51
   1-acyl-sn-glycerol 3-phosphate(2-) + Dodecanoyl-ACP (n-C12:0ACP) => acyl carrier protein + 1,2-didodecanoyl-sn-glycerol 3-phosphate  (cytosol)
   Genes: g.23116.CDS.1549

2. 2-methylbutanoyl-CoA[acyl-carrier-protein] transferase
   2-methylbutanoyl-CoA(4-) + acyl carrier protein <=> 2-methylbutanoyl-ACP,2-methylbutyryl-ACP + Coenzyme A  (cytosol)
   Genes: g.23116.CDS.982

3. 14-methyl-hexa-decanoyl-ACP[acyl-carrier-protein] transferase
   14-methyl-hexa-decanoyl-ACP + Coenzyme A <=> acyl carrier protein + fa12coa,Anteiso-C17:0 CoA Anteisoheptadecanoyl-CoA  (cytosol)
   Genes: g.23116.CDS.982

4. 12-methyl-tetra-decanoyl-ACP[acyl-carrier-protein] transferase
   12-methyl-tetra-decanoyl-ACP + Coenzyme A <=> acyl carrier protein + fa4coa,Anteiso-C15:0 CoA Anteisopentadecanoyl-CoA  (cytosol)
   Genes: g.23116.CDS.982

5. 2-methylpropionyl-CoA[acyl-carrier-protein] transferase
   acyl carrier protein + isobutyryl-CoA(4-) <=> 2-methylpropionyl-ACP,isobutyryl-ACP + Coenzyme A  (cytosol)
   Genes: g.23116.CDS.982

6. 14-methyl-pentadecanoyl-ACP[acyl-carrier-protein] transferase
   14-methyl-pentadecanoyl-ACP + Coenzyme A <=> acyl carrier protein + fa6coa,Iso-C16:0 CoA Isohexadecanoyl-CoA  (cytosol)
   Genes: g.23116.CDS.982

7. 15-methyl-hexa-decanoyl-ACP[acyl-carrier-protein] transferase
   15-methyl-hexa-decanoyl-ACP + Coenzyme A <=> acyl carrier protein + fa11coa, Iso-C17:0 CoA Isoheptadecanoyl-CoA  (cytosol)
   Genes: g.23116.CDS.982

8. 13-methyl-tetra-decanoyl-ACP[acyl-carrier-protein] transferase
   13-methyl-tetra-decanoyl-ACP + Coenzyme A <=> acyl carrier protein + fa3coa,Iso-C15:0 CoA Isopentadecanoyl-CoA  (cytosol)
   Genes: g.23116.CDS.982

9. 12-methyl-tridecanoyl-ACP[acyl-carrier-protein] transferase
   12-methyl-tridecanoyl-ACP + Coenzyme A <=> acyl carrier protein + fa1coa,Iso-C14:0 CoA Isotetradecanoyl-CoA  (cytosol)
   Genes: g.23116.CDS.982

10. 3-methylbutanoyl-CoA[acyl-carrier-protein] transferase
   acyl carrier protein + Isovaleryl-CoA <=> 3-methylbutanoyl-ACP,isovaleryl-ACP + Coenzyme A  (cytosol)
   Genes: g.23116.CDS.982

11. hexadecanoyl-ACP[acyl-carrier-protein] transferase
   Coenzyme A + Palmitoyl-ACP (n-C16:0ACP) <=> acyl carrier protein + Palmitoyl-CoA (n-C16:0CoA)  (cytosol)
   Genes: g.23116.CDS.982

12. stearyl-ACP[acyl-carrier-protein] transferase
   Coenzyme A + Octadecanoyl-ACP (n-C18:0ACP) <=> acyl carrier protein + Stearoyl-CoA (n-C18:0CoA)  (cytosol)
   Genes: g.23116.CDS.982

13. tetradecanoyl-ACP[acyl-carrier-protein] transferase
   Coenzyme A + Myristoyl-ACP (n-C14:0ACP) <=> acyl carrier protein + Tetradecanoyl-CoA (n-C14:0CoA)  (cytosol)
   Genes: g.23116.CDS.982

14. myristoyl-1-acylglycerol-3-phosphate O-acyltransferase
   1-tetradecanoyl-sn-glycerol 3-phosphate + Tetradecanoyl-CoA (n-C14:0CoA) => Coenzyme A + 1,2-ditetradecanoyl-sn-glycerol 3-phosphate  (cytosol)
   Genes: g.23116.CDS.1549

15. CDP-diacylglycerol synthetase (n-C14:0), EC 2.7.7.41
   CTP + proton + 1,2-ditetradecanoyl-sn-glycerol 3-phosphate => CDP-1,2-ditetradecanoylglycerol + Diphosphate  (cytosol)
   Genes: g.23116.CDS.617

16. Phosphatidylglycerol synthase (n-C14:0)
   CDP-1,2-ditetradecanoylglycerol + Glycerol 3-phosphate => CMP + proton + Phosphatidylglycerophosphate (ditetradecanoyl, n-C14:0)  (cytosol)
   Genes: g.23116.CDS.9

17. phosphatidylglycerol phosphate phosphatase (n-C14:0)
   Water + Phosphatidylglycerophosphate (ditetradecanoyl, n-C14:0) => Phosphatidylglycerol (ditetradecanoyl, n-C14:0) + hydrogenphosphate  (cytosol)
   Genes: g.23116.CDS.1521

18. myristoyl-cardiolipin synthase
   2 Phosphatidylglycerol (ditetradecanoyl, n-C14:0) <=> cardiolipin (tetratetradecanoyl, n-C14:0) + Glycerol  (cytosol)
   Genes: g.23116.CDS.540 or g.23116.CDS.1567

19. palmitoyl-cardiolipin synthase
   2 Phosphatidylglycerol (dihexadecanoyl, n-C16:0) <=> cardiolipin (tetrahexadecanoyl, n-C16:0) + Glycerol  (cytosol)
   Genes: g.23116.CDS.540 or g.23116.CDS.1567

20. stearoyl-cardiolipin synthase
   2 Phosphatidylglycerol (dioctadecanoyl, n-C18:0) <=> cardiolipin (tetraoctadecanoyl, n-C18:0) + Glycerol  (cytosol)
   Genes: g.23116.CDS.540 or g.23116.CDS.1567

21. anteisopentadecanoyl-cardiolipin synthase
   2 Phosphatidylglycerol (12-methyl-tetradecanoyl, anteiso-C15) <=> cardiolipin (12-methyl-tetradecanoyl, anteiso-C15) + Glycerol  (cytosol)
   Genes: g.23116.CDS.540 or g.23116.CDS.1567

22. anteisoheptadecanoyl-cardiolipin synthase
   2 Phosphatidylglycerol (14-methyl-hexadecanoyl, anteiso-C17) <=> cardiolipin (14-methyl-hexadecanoyl, anteiso-C17) + Glycerol  (cytosol)
   Genes: g.23116.CDS.540 or g.23116.CDS.1567

23. isotetradecanoyl-cardiolipin synthase
   2 Phosphatidylglycerol (12-methyltridecanoyl, iso-C14) <=> cardiolipin (12-methyl-tridecanoyl, iso-C14) + Glycerol  (cytosol)
   Genes: g.23116.CDS.540 or g.23116.CDS.1567

24. isopentadecanoyl-cardiolipin synthase
   2 Phosphatidylglycerol (13-methyltetradecanoyl, iso-C15) <=> cardiolipin (13-methyl-tetradecanoyl, iso-C15) + Glycerol  (cytosol)
   Genes: g.23116.CDS.540 or g.23116.CDS.1567

25. isohexadecanoyl-cardiolipin synthase
   2 Phosphatidylglycerol (14-methylpentadecanoyl, iso-C16) <=> cardiolipin (14-methyl-pentadecanoyl, iso-C16) + Glycerol  (cytosol)
   Genes: g.23116.CDS.540 or g.23116.CDS.1567

26. isoheptadecanoyl-cardiolipin synthase
   2 Phosphatidylglycerol (15-methyl-hexadecanoyl, iso-C17) <=> cardiolipin (15-methyl-hexadecanoyl, iso-C17) + Glycerol  (cytosol)
   Genes: g.23116.CDS.540 or g.23116.CDS.1567

27. Phosphatidylserine syntase (n-C14:0)
   CDP-1,2-ditetradecanoylglycerol + L-serine => CMP + proton + phosphatidylserine (ditetradecanoyl, n-C14:0)  (cytosol)
   Genes: g.23116.CDS.923

28. Phosphatidylserine decarboxylase (n-C14:0)
   proton + phosphatidylserine (ditetradecanoyl, n-C14:0) => carbon dioxide + phosphatidylethanolamine (ditetradecanoyl, n-C14:0)  (cytosol)
   Genes: g.23116.CDS.829

29. stearoyl-1-acylglycerol-3-phosphate O-acyltransferase
   1-octadecanoyl-sn-glycerol 3-phosphate + Stearoyl-CoA (n-C18:0CoA) => Coenzyme A + 1,2-dioctadecanoyl-sn-glycerol 3-phosphate  (cytosol)
   Genes: g.23116.CDS.1549

30. CDP-diacylglycerol synthetase (n-C18:0), EC 2.7.7.41
   CTP + proton + 1,2-dioctadecanoyl-sn-glycerol 3-phosphate => CDP-1,2-dioctadecanoylglycerol + Diphosphate  (cytosol)
   Genes: g.23116.CDS.617

31. Phosphatidylglycerol synthase (n-C18:0), EC 2.7.8.5
   CDP-1,2-dioctadecanoylglycerol + Glycerol 3-phosphate => CMP + proton + Phosphatidylglycerophosphate (dioctadecanoyl, n-C18:0)  (cytosol)
   Genes: g.23116.CDS.9

32. phosphatidylglycerol phosphate phosphatase (n-C18:0), EC 3.1.3.27
   Water + Phosphatidylglycerophosphate (dioctadecanoyl, n-C18:0) => Phosphatidylglycerol (dioctadecanoyl, n-C18:0) + hydrogenphosphate  (cytosol)
   Genes: g.23116.CDS.1521

33. Phosphatidylserine syntase (n-C18:0), EC 2.7.8.8
   CDP-1,2-dioctadecanoylglycerol + L-serine => CMP + proton + phosphatidylserine (dioctadecanoyl, n-C18:0)  (cytosol)
   Genes: g.23116.CDS.923

34. Phosphatidylserine decarboxylase (n-C18:0), EC 4.1.1.65
   proton + phosphatidylserine (dioctadecanoyl, n-C18:0) => carbon dioxide + phosphatidylethanolamine (dioctadecanoyl, n-C18:0)  (cytosol)
   Genes: g.23116.CDS.829

35. palmitoyl-1-acylglycerol-3-phosphate O-acyltransferase
   1-hexadecanoyl-sn-glycerol 3-phosphate + Palmitoyl-CoA (n-C16:0CoA) => Coenzyme A + 1,2-dihexadecanoyl-sn-glycerol 3-phosphate  (cytosol)
   Genes: g.23116.CDS.1549

36. CDP-diacylglycerol synthetase (n-C16:0), EC 2.7.7.41
   CTP + proton + 1,2-dihexadecanoyl-sn-glycerol 3-phosphate => CDP-1,2-dihexadecanoylglycerol + Diphosphate  (cytosol)
   Genes: g.23116.CDS.617

37. Phosphatidylglycerol synthase (n-C16:0), EC 2.7.8.5
   CDP-1,2-dihexadecanoylglycerol + Glycerol 3-phosphate => CMP + proton + Phosphatidylglycerophosphate (dihexadecanoyl, n-C16:0)  (cytosol)
   Genes: g.23116.CDS.9

38. phosphatidylglycerol phosphate phosphatase (n-C16:0), EC 3.1.3.27
   Water + Phosphatidylglycerophosphate (dihexadecanoyl, n-C16:0) => Phosphatidylglycerol (dihexadecanoyl, n-C16:0) + hydrogenphosphate  (cytosol)
   Genes: g.23116.CDS.1521

39. Phosphatidylserine syntase (n-C16:0), EC 2.7.8.8
   CDP-1,2-dihexadecanoylglycerol + L-serine => CMP + proton + phosphatidylserine (dihexadecanoyl, n-C16:0)  (cytosol)
   Genes: g.23116.CDS.923

40. Phosphatidylserine decarboxylase (n-C16:0), EC 4.1.1.65
   proton + phosphatidylserine (dihexadecanoyl, n-C16:0) => carbon dioxide + phosphatidylethanolamine (dihexadecanoyl, n-C16:0)  (cytosol)
   Genes: g.23116.CDS.829

41. isotetradecanoyl-1-acylglycerol-3-phosphate O-acyltransferase
   1-isotetradecanoyl-sn-glycerol 3-phosphate (12-methyl-tridecanoyl, iso-C14) + fa1coa,Iso-C14:0 CoA Isotetradecanoyl-CoA => Coenzyme A + proton + 1,2-diisotetradecanoyl-sn-glycerol 3-phosphate (12-methyl-tridecanoyl, iso-C14)  (cytosol)
   Genes: g.23116.CDS.1549

42. isotetradecanoyl-phosphatidate cytidylyltransferase
   CTP + proton + 1,2-diisotetradecanoyl-sn-glycerol 3-phosphate (12-methyl-tridecanoyl, iso-C14) => CDP-1,2-diisotetradecanoylglycerol (12-methyl-tridecanoyl, iso-C14) + Diphosphate  (cytosol)
   Genes: g.23116.CDS.617

43. isotetradecanoyl-CDPdiacylglycerolsn-glycerol-3-phosphate 3-phosphatidyltransferase
   CDP-1,2-diisotetradecanoylglycerol (12-methyl-tridecanoyl, iso-C14) + Glycerol 3-phosphate => CMP + proton + Phosphatidylglycerophosphate (12-methyltridecanoyl, iso-C14)  (cytosol)
   Genes: g.23116.CDS.9

44. isotetradecanoyl-Phosphatidylglycerophosphate phosphohydrolase
   Water + Phosphatidylglycerophosphate (12-methyltridecanoyl, iso-C14) => Phosphatidylglycerol (12-methyltridecanoyl, iso-C14) + hydrogenphosphate  (cytosol)
   Genes: g.23116.CDS.1521

45. isotetradecanoyl-CDPdiacylglycerol-serine O-phosphatidyltransferase
   CDP-1,2-diisotetradecanoylglycerol (12-methyl-tridecanoyl, iso-C14) + L-serine => CMP + proton + Phosphatidylserine (12-methyl-tridecanoyl, iso-C14)  (cytosol)
   Genes: g.23116.CDS.923

46. isotetradecanoyl-phosphatidylserine decarboxylase
   proton + Phosphatidylserine (12-methyl-tridecanoyl, iso-C14) => carbon dioxide + Phosphatidylethanolamine (12-methyl-tridecanoyl, iso-C14)  (cytosol)
   Genes: g.23116.CDS.829

47. isopentadecanoyl-1-acylglycerol-3-phosphate O-acyltransferase
   1-isopentadecanoyl-sn-glycerol 3-phosphate (13-methyl-tetradecanoyl, iso-C15) + fa3coa,Iso-C15:0 CoA Isopentadecanoyl-CoA => Coenzyme A + proton + 1,2-diisopentadecanoyl-sn-glycerol 3-phosphate (13-methyl-tetradecanoyl, iso-C15)  (cytosol)
   Genes: g.23116.CDS.1549

48. isopentadecanoyl-phosphatidate cytidylyltransferase
   CTP + proton + 1,2-diisopentadecanoyl-sn-glycerol 3-phosphate (13-methyl-tetradecanoyl, iso-C15) => CDP-1,2-diisopentadecanoylglycerol (13-methyl-tetradecanoyl, iso-C15) + Diphosphate  (cytosol)
   Genes: g.23116.CDS.617

49. isopentadecanoyl-CDPdiacylglycerolsn-glycerol-3-phosphate 3-phosphatidyltransferase
   CDP-1,2-diisopentadecanoylglycerol (13-methyl-tetradecanoyl, iso-C15) + Glycerol 3-phosphate => CMP + proton + Phosphatidylglycerophosphate (13-methyltetradecanoyl, iso-C15)  (cytosol)
   Genes: g.23116.CDS.9

50. isopentadecanoyl-Phosphatidylglycerophosphate phosphohydrolase
   Water + Phosphatidylglycerophosphate (13-methyltetradecanoyl, iso-C15) => Phosphatidylglycerol (13-methyltetradecanoyl, iso-C15) + hydrogenphosphate  (cytosol)
   Genes: g.23116.CDS.1521

51. isopentadecanoyl-CDPdiacylglycerol-serine O-phosphatidyltransferase
   CDP-1,2-diisopentadecanoylglycerol (13-methyl-tetradecanoyl, iso-C15) + L-serine => CMP + proton + Phosphatidylserine (13-methyl-tetradecanoyl, iso-C15)  (cytosol)
   Genes: g.23116.CDS.923

52. isopentadecanoyl-phosphatidylserine decarboxylase
   proton + Phosphatidylserine (13-methyl-tetradecanoyl, iso-C15) => carbon dioxide + Phosphatidylethanolamine (13-methyl-tetradecanoyl, iso-C15)  (cytosol)
   Genes: g.23116.CDS.829

53. isoheptadecanoyl-1-acylglycerol-3-phosphate O-acyltransferase
   1-isoheptadecanoyl-sn-glycerol 3-phosphate (15-methyl-hexadecanoyl, iso-C17) + fa11coa, Iso-C17:0 CoA Isoheptadecanoyl-CoA => Coenzyme A + 1,2-diisoheptadecanoyl-sn-glycerol 3-phosphate (15-methyl-hexadecanoyl, iso-C17)  (cytosol)
   Genes: g.23116.CDS.1549

54. isoheptadecanoyl-phosphatidate cytidylyltransferase
   CTP + proton + 1,2-diisoheptadecanoyl-sn-glycerol 3-phosphate (15-methyl-hexadecanoyl, iso-C17) => CDP-1,2-diisoheptadecanoylglycerol (15-methyl-hexadecanoyl, iso-C17) + Diphosphate  (cytosol)
   Genes: g.23116.CDS.617

55. isoheptadecanoyl-CDPdiacylglycerolsn-glycerol-3-phosphate 3-phosphatidyltransferase
   CDP-1,2-diisoheptadecanoylglycerol (15-methyl-hexadecanoyl, iso-C17) + Glycerol 3-phosphate => CMP + proton + Phosphatidylglycerophosphate (15-methyl-hexadecanoyl, iso-C17)  (cytosol)
   Genes: g.23116.CDS.9

56. isoheptadecanoyl-Phosphatidylglycerophosphate phosphohydrolase
   Water + Phosphatidylglycerophosphate (15-methyl-hexadecanoyl, iso-C17) => Phosphatidylglycerol (15-methyl-hexadecanoyl, iso-C17) + hydrogenphosphate  (cytosol)
   Genes: g.23116.CDS.1521

57. isoheptadecanoyl-CDPdiacylglycerol-serine O-phosphatidyltransferase
   CDP-1,2-diisoheptadecanoylglycerol (15-methyl-hexadecanoyl, iso-C17) + L-serine => CMP + proton + Phosphatidylserine (15-methyl-hexadecanoyl, iso-C17)  (cytosol)
   Genes: g.23116.CDS.923

58. isoheptadecanoyl-phosphatidylserine decarboxylase
   proton + Phosphatidylserine (15-methyl-hexadecanoyl, iso-C17) => carbon dioxide + Phosphatidylethanolamine (15-methyl-hexadecanoyl, iso-C17)  (cytosol)
   Genes: g.23116.CDS.829

59. isoheptadecanoyl-glycerol-3-phosphate O-acyltransferase
   Glycerol 3-phosphate + fa11coa, Iso-C17:0 CoA Isoheptadecanoyl-CoA => 1-isoheptadecanoyl-sn-glycerol 3-phosphate (15-methyl-hexadecanoyl, iso-C17) + Coenzyme A  (cytosol)

60. isohexadecanoyl-1-acylglycerol-3-phosphate O-acyltransferase
   1-isohexadecanoyl-sn-glycerol 3-phosphate (14-methyl-pentadecanoyl, iso-C16) + fa6coa,Iso-C16:0 CoA Isohexadecanoyl-CoA => Coenzyme A + proton + 1,2-diisohexadecanoyl-sn-glycerol 3-phosphate (14-methyl-pentadecanoyl, iso-C16)  (cytosol)
   Genes: g.23116.CDS.1549

61. isohexadecanoyl-phosphatidate cytidylyltransferase
   CTP + proton + 1,2-diisohexadecanoyl-sn-glycerol 3-phosphate (14-methyl-pentadecanoyl, iso-C16) => CDP-1,2-diisohexadecanoylglycerol (14-methyl-pentadecanoyl, iso-C16) + Diphosphate  (cytosol)
   Genes: g.23116.CDS.617

62. isohexadecanoyl-CDPdiacylglycerolsn-glycerol-3-phosphate 3-phosphatidyltransferase
   CDP-1,2-diisohexadecanoylglycerol (14-methyl-pentadecanoyl, iso-C16) + Glycerol 3-phosphate => CMP + proton + Phosphatidylglycerophosphate (14-methylpentadecanoyl, iso-C16)  (cytosol)
   Genes: g.23116.CDS.9

63. isohexadecanoyl-Phosphatidylglycerophosphate phosphohydrolase
   Water + Phosphatidylglycerophosphate (14-methylpentadecanoyl, iso-C16) => Phosphatidylglycerol (14-methylpentadecanoyl, iso-C16) + hydrogenphosphate  (cytosol)
   Genes: g.23116.CDS.1521

64. isohexadecanoyl-CDPdiacylglycerol-serine O-phosphatidyltransferase
   CDP-1,2-diisohexadecanoylglycerol (14-methyl-pentadecanoyl, iso-C16) + L-serine => CMP + proton + Phosphatidylserine (14-methyl-pentadecanoyl, iso-C16)  (cytosol)
   Genes: g.23116.CDS.923

65. isohexadecanoyl-phosphatidylserine decarboxylase
   proton + Phosphatidylserine (14-methyl-pentadecanoyl, iso-C16) => carbon dioxide + Phosphatidylethanolamine (14-methyl-pentadecanoyl, iso-C16)  (cytosol)
   Genes: g.23116.CDS.829

66. anteisopentadecanoyl-1-acylglycerol-3-phosphate O-acyltransferase
   1-anteisopentadecanoyl-sn-glycerol 3-phosphate (12-methyl-tetradecanoyl, anteiso-C15) + fa4coa,Anteiso-C15:0 CoA Anteisopentadecanoyl-CoA => Coenzyme A + proton + 1,2-dianteisopentadecanoyl-sn-glycerol 3-phosphate (12-methyl-tetradecanoyl, anteiso-C15)  (cytosol)
   Genes: g.23116.CDS.1549

67. anteisopentadecanoyl-phosphatidate cytidylyltransferase
   CTP + proton + 1,2-dianteisopentadecanoyl-sn-glycerol 3-phosphate (12-methyl-tetradecanoyl, anteiso-C15) => CDP-1,2-dianteisopentadecanoylglycerol (12-methyl-tetradecanoyl, anteiso-C15) + Diphosphate  (cytosol)
   Genes: g.23116.CDS.617

68. anteisopentadecanoyl-CDPdiacylglycerolsn-glycerol-3-phosphate 3-phosphatidyltransferase
   CDP-1,2-dianteisopentadecanoylglycerol (12-methyl-tetradecanoyl, anteiso-C15) + Glycerol 3-phosphate => CMP + proton + Phosphatidylglycerophosphate (12-methyl-tetradecanoyl, anteiso-C15)  (cytosol)
   Genes: g.23116.CDS.9

69. anteisopentadecanoyl-Phosphatidylglycerophosphate phosphohydrolase
   Water + Phosphatidylglycerophosphate (12-methyl-tetradecanoyl, anteiso-C15) => Phosphatidylglycerol (12-methyl-tetradecanoyl, anteiso-C15) + hydrogenphosphate  (cytosol)
   Genes: g.23116.CDS.1521

70. anteisopentadecanoyl-CDPdiacylglycerol-serine O-phosphatidyltransferase
   CDP-1,2-dianteisopentadecanoylglycerol (12-methyl-tetradecanoyl, anteiso-C15) + L-serine => CMP + proton + Phosphatidylserine (12-methyl-tetradecanoyl, anteiso-C15)  (cytosol)
   Genes: g.23116.CDS.923

71. anteisopentadecanoyl-phosphatidylserine decarboxylase
   proton + Phosphatidylserine (12-methyl-tetradecanoyl, anteiso-C15) => carbon dioxide + Phosphatidylethanolamine (12-methyl-tetradecanoyl, anteiso-C15)  (cytosol)
   Genes: g.23116.CDS.829

72. anteisoheptadecanoyl-1-acylglycerol-3-phosphate O-acyltransferase
   1-anteisoheptadecanoyl-sn-glycerol 3-phosphate (14-methyl-hexadecanoyl, anteiso-C17) + fa12coa,Anteiso-C17:0 CoA Anteisoheptadecanoyl-CoA => Coenzyme A + 1,2-dianteisoheptadecanoyl-sn-glycerol 3-phosphate (14-methyl-hexadecanoyl, anteiso-C17)  (cytosol)
   Genes: g.23116.CDS.1549

73. anteisoheptadecanoyl-phosphatidate cytidylyltransferase
   CTP + proton + 1,2-dianteisoheptadecanoyl-sn-glycerol 3-phosphate (14-methyl-hexadecanoyl, anteiso-C17) => CDP-1,2-dianteisoheptadecanoylglycerol (14-methyl-hexadecanoyl, anteiso-C17) + Diphosphate  (cytosol)
   Genes: g.23116.CDS.617

74. anteisoheptadecanoyl-CDPdiacylglycerolsn-glycerol-3-phosphate 3-phosphatidyltransferase
   CDP-1,2-dianteisoheptadecanoylglycerol (14-methyl-hexadecanoyl, anteiso-C17) + Glycerol 3-phosphate => CMP + proton + Phosphatidylglycerophosphate (14-methyl-hexadecanoyl, anteiso-C17)  (cytosol)
   Genes: g.23116.CDS.9

75. anteisoheptadecanoyl-Phosphatidylglycerophosphate phosphohydrolase
   Water + Phosphatidylglycerophosphate (14-methyl-hexadecanoyl, anteiso-C17) => Phosphatidylglycerol (14-methyl-hexadecanoyl, anteiso-C17) + hydrogenphosphate  (cytosol)
   Genes: g.23116.CDS.1521

76. anteisoheptadecanoyl-CDPdiacylglycerol-serine O-phosphatidyltransferase
   CDP-1,2-dianteisoheptadecanoylglycerol (14-methyl-hexadecanoyl, anteiso-C17) + L-serine => CMP + proton + Phosphatidylserine (14-methyl-hexadecanoyl, anteiso-C17)  (cytosol)
   Genes: g.23116.CDS.923

77. anteisoheptadecanoyl-phosphatidylserine decarboxylase
   proton + Phosphatidylserine (14-methyl-hexadecanoyl, anteiso-C17) => carbon dioxide + Phosphatidylethanolamine (14-methyl-hexadecanoyl, anteiso-C17)  (cytosol)
   Genes: g.23116.CDS.829

78. anteisoheptadecanoyl-glycerol-3-phosphate O-acyltransferase
   fa12coa,Anteiso-C17:0 CoA Anteisoheptadecanoyl-CoA + Glycerol 3-phosphate => 1-anteisoheptadecanoyl-sn-glycerol 3-phosphate (14-methyl-hexadecanoyl, anteiso-C17) + Coenzyme A  (cytosol)

79. CDP-diacylglycerol synthetase (n-C12:0), EC 2.7.7.41
   CTP + proton + 1,2-didodecanoyl-sn-glycerol 3-phosphate => CDP-1,2-didodecanoylglycerol + Diphosphate  (cytosol)
   Genes: g.23116.CDS.617

80. Phosphatidylglycerol synthase (n-C12:0), EC 2.7.8.5
   CDP-1,2-didodecanoylglycerol + Glycerol 3-phosphate => CMP + proton + Phosphatidylglycerophosphate (didodecanoyl, n-C12:0)  (cytosol)
   Genes: g.23116.CDS.9

81. phosphatidylglycerol phosphate phosphatase (n-C14:0), EC 3.1.3.27
   Water + Phosphatidylglycerophosphate (didodecanoyl, n-C12:0) => Phosphatidylglycerol (didodecanoyl, n-C12:0) + hydrogenphosphate  (cytosol)
   Genes: g.23116.CDS.1521

82. Phosphatidylserine syntase (n-C12:0), EC 2.7.8.8
   CDP-1,2-didodecanoylglycerol + L-serine => CMP + proton + phosphatidylserine (didodecanoyl, n-C12:0)  (cytosol)
   Genes: g.23116.CDS.923

83. Phosphatidylserine decarboxylase (n-C12:0), EC 4.1.1.65
   proton + phosphatidylserine (didodecanoyl, n-C12:0) => carbon dioxide + phosphatidylethanolamine (didodecanoyl, n-C12:0)  (cytosol)
   Genes: g.23116.CDS.829

84. 1-tetradec-7-enoyl-sn-glycerol 3-phosphate O-acyltransferase (n-C14:1), EC 2.3.1.51
   1-tetradec-7-enoyl-sn-glycerol 3-phosphate + cis-tetradec-7-enoyl-[acyl-carrier protein] (n-C14:1) => acyl carrier protein + 1,2-ditetradec-7-enoyl-sn-glycerol 3-phosphate  (cytosol)
   Genes: g.23116.CDS.1549

85. CDP-diacylglycerol synthetase (n-C14:1), EC 2.7.7.41
   CTP + proton + 1,2-ditetradec-7-enoyl-sn-glycerol 3-phosphate => CDP-1,2-ditetradec-7-enoylglycerol + Diphosphate  (cytosol)
   Genes: g.23116.CDS.617

86. Phosphatidylglycerol synthase (n-C14:1)
   CDP-1,2-ditetradec-7-enoylglycerol + Glycerol 3-phosphate => CMP + proton + Phosphatidylglycerophosphate (ditetradec-7-enoyl, n-C14:1)  (cytosol)
   Genes: g.23116.CDS.9

87. phosphatidylglycerol phosphate phosphatase (n-C14:1)
   Water + Phosphatidylglycerophosphate (ditetradec-7-enoyl, n-C14:1) => Phosphatidylglycerol (ditetradec-7-enoyl, n-C14:1) + hydrogenphosphate  (cytosol)
   Genes: g.23116.CDS.1521

88. Phosphatidylserine syntase (n-C14:1)
   CDP-1,2-ditetradec-7-enoylglycerol + L-serine => CMP + proton + phosphatidylserine (ditetradec-7-enoyl, n-C14:1)  (cytosol)
   Genes: g.23116.CDS.923

89. Phosphatidylserine decarboxylase (n-C14:1)
   proton + phosphatidylserine (ditetradec-7-enoyl, n-C14:1) => carbon dioxide + phosphatidylethanolamine (ditetradec-7-enoyl, n-C14:1)  (cytosol)
   Genes: g.23116.CDS.829

90. 1-hexadecanoyl-sn-glycerol 3-phosphate O-acyltransferase (n-C16:0), EC 2.3.1.51
   1-hexadecanoyl-sn-glycerol 3-phosphate + Palmitoyl-ACP (n-C16:0ACP) => acyl carrier protein + 1,2-dihexadecanoyl-sn-glycerol 3-phosphate  (cytosol)
   Genes: g.23116.CDS.1549

91. 1-hexadec-7-enoyl-sn-glycerol 3-phosphate O-acyltransferase (n-C16:1), EC 2.3.1.51
   1-hexadec-9-enoyl-sn-glycerol 3-phosphate + cis-hexadec-9-enoyl-[acyl-carrier protein] (n-C16:1) => acyl carrier protein + 1,2-dihexadec-9-enoyl-sn-glycerol 3-phosphate  (cytosol)
   Genes: g.23116.CDS.1549

92. CDP-diacylglycerol synthetase (n-C16:1), EC 2.7.7.41
   CTP + proton + 1,2-dihexadec-9-enoyl-sn-glycerol 3-phosphate => CDP-1,2-dihexadec-9-enoylglycerol + Diphosphate  (cytosol)
   Genes: g.23116.CDS.617

93. Phosphatidylglycerol synthase (n-C16:1), EC 2.7.8.5
   CDP-1,2-dihexadec-9-enoylglycerol + Glycerol 3-phosphate => CMP + proton + Phosphatidylglycerophosphate (dihexadec-9-enoyl, n-C16:1)  (cytosol)
   Genes: g.23116.CDS.9

94. phosphatidylglycerol phosphate phosphatase (n-C16:1), EC 3.1.3.27
   Water + Phosphatidylglycerophosphate (dihexadec-9-enoyl, n-C16:1) => Phosphatidylglycerol (dihexadec-9-enoyl, n-C16:1) + hydrogenphosphate  (cytosol)
   Genes: g.23116.CDS.1521

95. Phosphatidylserine syntase (n-C16:1), EC 2.7.8.8
   CDP-1,2-dihexadec-9-enoylglycerol + L-serine => CMP + proton + phosphatidylserine (dihexadec-9-enoyl, n-C16:1)  (cytosol)
   Genes: g.23116.CDS.923

96. Phosphatidylserine decarboxylase (n-C16:1), EC 4.1.1.65
   proton + phosphatidylserine (dihexadec-9-enoyl, n-C16:1) => carbon dioxide + phosphatidylethanolamine (dihexadec-9enoyl, n-C16:1)  (cytosol)
   Genes: g.23116.CDS.829

97. 1-octadec-7-enoyl-sn-glycerol 3-phosphate O-acyltransferase (n-C18:1), EC 2.3.1.51
   1-octadec-11-enoyl-sn-glycerol 3-phosphate + cis-octadec-11-enoyl-[acyl-carrier protein] (n-C18:1) => acyl carrier protein + 1,2-dioctadec-11-enoyl-sn-glycerol 3-phosphate  (cytosol)
   Genes: g.23116.CDS.1549

98. CDP-diacylglycerol synthetase (n-C18:1), EC 2.7.7.41
   CTP + proton + 1,2-dioctadec-11-enoyl-sn-glycerol 3-phosphate => CDP-1,2-dioctadec-11-enoylglycerol + Diphosphate  (cytosol)
   Genes: g.23116.CDS.617

99. Phosphatidylglycerol synthase (n-C18:1), EC 2.7.8.5
   CDP-1,2-dioctadec-11-enoylglycerol + Glycerol 3-phosphate => CMP + proton + Phosphatidylglycerophosphate (dioctadec-11-enoyl, n-C18:1)  (cytosol)
   Genes: g.23116.CDS.9

100. phosphatidylglycerol phosphate phosphatase (n-C18:1), EC 3.1.3.27
   Water + Phosphatidylglycerophosphate (dioctadec-11-enoyl, n-C18:1) => Phosphatidylglycerol (dioctadec-11-enoyl, n-C18:1) + hydrogenphosphate  (cytosol)
   Genes: g.23116.CDS.1521

101. Phosphatidylserine syntase (n-C18:1), EC 2.7.8.8
   CDP-1,2-dioctadec-11-enoylglycerol + L-serine => CMP + proton + phosphatidylserine (dioctadec-11-enoyl, n-C18:1)  (cytosol)
   Genes: g.23116.CDS.923

102. Phosphatidylserine decarboxylase (n-C18:1), EC 4.1.1.65
   proton + phosphatidylserine (dioctadec-11-enoyl, n-C18:1) => carbon dioxide + phosphatidylethanolamine (dioctadec-11-enoyl, n-C18:1)  (cytosol)
   Genes: g.23116.CDS.829

103. glycerol-3-phosphate acyltransferase (C14:0), EC 2.3.1.15
   Glycerol 3-phosphate + Myristoyl-ACP (n-C14:0ACP) => 1-tetradecanoyl-sn-glycerol 3-phosphate + acyl carrier protein  (cytosol)

104. 1-tetradecanoyl-sn-glycerol 3-phosphate O-acyltransferase (n-C14:0), EC 2.3.1.51
   1-tetradecanoyl-sn-glycerol 3-phosphate + Myristoyl-ACP (n-C14:0ACP) => acyl carrier protein + 1,2-ditetradecanoyl-sn-glycerol 3-phosphate  (cytosol)
   Genes: g.23116.CDS.1549

105. glycerol-3-phosphate acyltransferase (C18:0), EC 2.3.1.15
   Glycerol 3-phosphate + Octadecanoyl-ACP (n-C18:0ACP) => 1-octadecanoyl-sn-glycerol 3-phosphate + acyl carrier protein  (cytosol)

106. 1-octadecanoyl-sn-glycerol 3-phosphate O-acyltransferase (n-C18:0), EC 2.3.1.51
   1-octadecanoyl-sn-glycerol 3-phosphate + Octadecanoyl-ACP (n-C18:0ACP) => acyl carrier protein + 1,2-dioctadecanoyl-sn-glycerol 3-phosphate  (cytosol)
   Genes: g.23116.CDS.1549

107. Glycerol-3-Phosphate Dehydrogenase (NAD), EC 1.1.1.8, 1.1.1.94
   Glycerol 3-phosphate + Nicotinamide adenine dinucleotide <=> Dihydroxyacetone phosphate + proton + Nicotinamide adenine dinucleotide - reduced  (cytosol)
   Genes: g.23116.CDS.757

108. Alkaline Phosphatase, EC 3.1.3, 3.1.3.1, 3.1.3.2
   Dihydroxyacetone phosphate + Water => glycerone + hydrogenphosphate  (cytosol)
   Genes: g.23116.CDS.1088 or g.23116.CDS.2014 or g.23116.CDS.1505

109. glycerol-3-phosphate dehydrogenase (NADP), EC 1.1.1.94
   Glycerol 3-phosphate + Nicotinamide adenine dinucleotide phosphate <=> Dihydroxyacetone phosphate + proton + Nicotinamide adenine dinucleotide phosphate - reduced  (cytosol)
   Genes: g.23116.CDS.757

Subsystem: Glycerophospholipid metabolism